Streptomycin biosynthesis in Streptococcus suis (strain 05ZYH33)
Subsystem of Path2Models BMID000000141625, a genome-scale metabolic model of Streptococcus suis (strain 05ZYH33). It holds 7 reactions and 11 genes.
The model assigns no subsystems; reactions are grouped by the KEGG pathway of their KEGG reaction, so a group may be only a fragment of its pathway. Arrows are two-way because the pipeline did not curate directions.

- H(+) + beta-D-glucose 6-phosphate(2-) + ADP <-> ATP + D-glucopyranose in the intracellular. ATP:D-glucose 6-phosphotransferase (EC 2.7.1.1, 2.7.1.2), encoded by SSU05_0832.
- H2O + 1D-myo-inositol 3-phosphate(2-) <-> myo-inositol + phosphate in the intracellular. 1D-myo-Inositol 3-phosphate phosphohydrolase (EC 3.1.3.25), encoded by SSU05_1109.
- H(+) + dTDP-4-dehydro-6-deoxy-L-mannose(2-) + NADPH <-> NADP(+) + dTDP-6-deoxy-beta-L-mannose in the intracellular. dTDP-6-deoxy-L-talose:NADP+ 4-oxidoreductase (EC 1.1.1.133, 1.1.1.134), encoded by SSU05_1296 or MetaCyc_GHI8_1356_MONOMER.
- dTDP-4-dehydro-6-deoxy-L-mannose(2-) <-> dTDP-4-dehydro-6-deoxy-alpha-D-glucose in the intracellular. dTDP-4-dehydro-6-deoxy-D-glucose 3,5-epimerase (EC 5.1.3.13), encoded by SSU05_1300 or MetaCyc_GHI8_1360_MONOMER.
- H2O + dTDP-4-dehydro-6-deoxy-alpha-D-glucose <-> dTDP-alpha-D-glucose in the intracellular. dTDPglucose 4,6-hydro-lyase (EC 4.2.1.46), encoded by SSU05_1298 or MetaCyc_GHI8_1357_MONOMER.
- H(+) + diphosphate(3-) + dTDP-alpha-D-glucose <-> H(+) + dTTP(3-) + alpha-D-glucose 1-phosphate(2-) in the intracellular. dTTP:alpha-D-glucose-1-phosphate thymidylyltransferase (EC 2.7.7.24, 2.7.7.33), encoded by SSU05_1301 or MetaCyc_GHI8_1361_MONOMER.
- beta-D-glucose 6-phosphate(2-) <-> alpha-D-glucose 1-phosphate(2-) in the intracellular. alpha-D-Glucose 1-phosphate 1,6-phosphomutase (EC 5.4.2.2, 5.4.2.5), encoded by SSU05_0686.

Genes: SSU05_0832, SSU05_1109, SSU05_1296, MetaCyc_GHI8_1356_MONOMER, SSU05_1300, MetaCyc_GHI8_1360_MONOMER, SSU05_1298, MetaCyc_GHI8_1357_MONOMER, SSU05_1301, MetaCyc_GHI8_1361_MONOMER, SSU05_0686